One subsystem of output (mishakula-group/BioEMMA_article), a genome-scale metabolic model of an organism or community that the file does not name: 11 reactions and 6 genes.

- NADP + Hydrouracil <-> H+ + NADPH + Uracil in the cytosol. 5,6-Dihydrouracil:NADP+ oxidoreductase (EC 1.3.1.2), encoded by BJKHBEAE_01239 or BJKHBEAE_02016 or BJKHBEAE_02348.
- NADP + Dihydrothymine <-> H+ + NADPH + Thymine in the cytosol. 5,6-Dihydrothymine:NADP+ oxidoreductase (EC 1.3.1.2), encoded by BJKHBEAE_01239 or BJKHBEAE_02016 or BJKHBEAE_02348.
- H2O + Hydrouracil -> H+ + 3-Ureidopropanoate in the cytosol. 5,6-Dihydrouracil amidohydrolase (EC 3.5.2.2), encoded by BJKHBEAE_02335.
- H2O + 2 H+ + 3-Ureidopropanoate -> CO2 + NH3 + beta-Alanine in the cytosol. N-Carbamoyl-beta-alanine amidohydrolase (EC 3.5.1.6), encoded by BJKHBEAE_03795 or BJKHBEAE_03832.
- H2O + Dihydrothymine <-> H+ + 3-Ureidoisobutyrate in the cytosol. 5,6-Dihydrothymine amidohydrolase (EC 3.5.2.2), encoded by BJKHBEAE_02335.
- H2O + 2 H+ + 3-Ureidoisobutyrate -> CO2 + NH3 + 3-Aminoisobutanoate in the cytosol. 3-Ureidoisobutyrate amidohydrolase (EC 3.5.1.6), encoded by BJKHBEAE_03795 or BJKHBEAE_03832.
- H2O + 2 H+ + 3-Ureidoisobutyrate -> CO2 + NH3 + D-3-Amino-isobutanoate in the cytosol. 3-Ureidoisobutyrate amidohydrolase (EC 3.5.1.6), encoded by BJKHBEAE_03795 or BJKHBEAE_03832.
- H2O + 2 H+ + 3-Ureidoisobutyrate -> CO2 + NH3 + L-3-Amino-isobutyrate in the cytosol. 3-Ureidoisobutyrate amidohydrolase (EC 3.5.1.6), encoded by BJKHBEAE_03795 or BJKHBEAE_03832.
- H+ + NADPH + 5-FU <-> NADP + 5-Fluorodihydrouracil in the cytosol. 5,6-dihydro-5-fluorouracil:NADP+ 5-oxidoreductase (EC 1.3.1.2), encoded by BJKHBEAE_01239 or BJKHBEAE_02016 or BJKHBEAE_02348.
- H2O + 5-Fluorodihydrouracil <-> H+ + 2-Fluoro-3-ureidopropionic acid in the cytosol. 5,6-dihydro-5-fluorouracil amidohydrolase (EC 3.5.2.2), encoded by BJKHBEAE_02335.
- H2O + 2 H+ + 2-Fluoro-3-ureidopropionic acid -> CO2 + NH3 + alpha-Fluoro-beta-alanine in the cytosol. alpha-fluoro-beta-ureidopropionic acid amidohydrolase (EC 3.5.1.6), encoded by BJKHBEAE_03795 or BJKHBEAE_03832.

Subsystem: thymine degradation